One subsystem of Lreu_LR19 (Lactobacillus_reuteri_MM41A_GEM), a genome-scale metabolic model of Limosilactobacillus reuteri: 3 reactions and 4 genes.
The model file names no subsystems; reactions are grouped by the subsystem or pathway that their identifiers have in BiGG, VMH, KEGG or MetaCyc, so a group may be only a fragment of its pathway.

reaction | equation | compartment | EC | gene rule | PMID
2-oxoisovalerate dehydrogenase (acylating; 4-methyl-2-oxopentaoate) | 4-Methyl-2-oxopentanoate + Coenzyme A + Nicotinamide adenine dinucleotide => CO2 + Isovaleryl-CoA + Nicotinamide adenine dinucleotide - reduced | cytosol | 1.2.1.-, 1.2.1.25 | DKZ27_05025 and DKZ27_05020 and DKZ27_05015 and DKZ27_05030 | - Closed in the default model.
2-oxoisovalerate dehydrogenase (acylating; 3-methyl-2-oxobutanoate) | 3-Methyl-2-oxobutanoate + Coenzyme A + Nicotinamide adenine dinucleotide => CO2 + Isobutyryl-CoA + Nicotinamide adenine dinucleotide - reduced | cytosol | 1.2.1.25 | DKZ27_05025 and DKZ27_05020 and DKZ27_05015 and DKZ27_05030 | - Closed in the default model.
2-oxoisovalerate dehydrogenase (acylating; 3-methyl-2-oxopentanoate) | (S)-3-Methyl-2-oxopentanoate + Coenzyme A + Nicotinamide adenine dinucleotide => 2-Methylbutanoyl-CoA + CO2 + Nicotinamide adenine dinucleotide - reduced | cytosol | 1.2.1.-, 1.2.1.25 | DKZ27_05025 and DKZ27_05020 and DKZ27_05015 and DKZ27_05030 | - Closed in the default model.

Subsystem: Valine, leucine and isoleucine degradation